Pathway: Valine, leucine and isoleucine degradation - Selenomonas sp. TAMA-11512
KEGG pathway selm00280
Organism: Selenomonas sp. TAMA-11512 (Prokaryotes > Bacteria > other Bacillota > Selenomonas)
Derived from the reference map by orthology, which does not show that the pathway is active here.
Only part of this genome's gene assignments is listed here.
Class: Metabolism > Amino acid metabolism

## Propanoyl-CoA metabolism, propanoyl-CoA => succinyl-CoA (module M00741, partly present)
1. Propanoyl-CoA => (S)-Methylmalonyl-CoA. Reaction R01859.
2. (S)-Methylmalonyl-CoA <=> (R)-Methylmalonyl-CoA. (R)-Methylmalonyl-CoA <=> (S)-Methylmalonyl-CoA (R02765, EC 5.1.99.1). Catalysed by methylmalonyl-CoA/ethylmalonyl-CoA epimerase: mce (TAMA11512_20960).
3. (R)-Methylmalonyl-CoA <=> Succinyl-CoA (R00833, EC 5.4.99.2). Catalysed by methylmalonyl-CoA mutase: scpA (TAMA11512_13910), TAMA11512_13920; methylmalonyl-CoA mutase, N-terminal domain: TAMA11512_20990; methylmalonyl-CoA mutase, C-terminal domain: TAMA11512_20980.

## Further reactions
* L-Leucine <=> 4-Methyl-2-oxopentanoate. L-Leucine + 2-Oxoglutarate <=> 4-Methyl-2-oxopentanoate + L-Glutamate (R01090, EC 2.6.1.42). Catalysed by branched-chain amino acid aminotransferase: TAMA11512_14110.
* Acetyl-CoA <=> Acetoacetyl-CoA. 2 Acetyl-CoA <=> CoA + Acetoacetyl-CoA (R00238, EC 2.3.1.9). Catalysed by acetyl-CoA C-acetyltransferase: TAMA11512_15870.
* L-Valine <=> 3-Methyl-2-oxobutanoic acid. L-Valine + 2-Oxoglutarate <=> 3-Methyl-2-oxobutanoic acid + L-Glutamate (R01214, EC 2.6.1.42). Catalysed by branched-chain amino acid aminotransferase: TAMA11512_14110.
* L-Isoleucine <=> (S)-3-Methyl-2-oxopentanoic acid. L-Isoleucine + 2-Oxoglutarate <=> (S)-3-Methyl-2-oxopentanoic acid + L-Glutamate (R02199, EC 2.6.1.42). Catalysed by branched-chain amino acid aminotransferase: TAMA11512_14110.
